Transport, Mitochondrial in Leishmania major strain Friedlin
Subsystem of Published model iAC560, a genome-scale metabolic model of Leishmania major strain Friedlin. It holds 38 reactions.
The model file names no subsystems; reactions are grouped by the subsystem or pathway that their identifiers have in BiGG, VMH, KEGG or MetaCyc, so a group may be only a fragment of its pathway.

1. 12dgr LM transport
   1 2 Diacylglycerol L major [cytosol] <-> 1 2 Diacylglycerol L major [mitochondria]

2. 3-(4-hydroxyphenyl)pyruvate mitochondrial transport via proton symport
   3 4 Hydroxyphenyl pyruvate [cytosol] + H [cytosol] <-> 3 4 Hydroxyphenyl pyruvate [mitochondria] + H [mitochondria]

3. 3-Carboxy-4-methyl-2-oxopentanoate transport, diffusion, mitochondrial
   3 Carboxy 4 methyl 2 oxopentanoate [cytosol] <-> 3 Carboxy 4 methyl 2 oxopentanoate [mitochondria]

4. 3mgcoa transport
   3 Methylglutaconyl CoA [cytosol] <-> 3 Methylglutaconyl CoA [mitochondria]

5. acetoacetate transport
   Acetoacetate [mitochondria] <-> Acetoacetate [cytosol]

6. acald transport
   Acetaldehyde [cytosol] <-> Acetaldehyde [mitochondria]

7. ACP exchange
   acyl carrier protein [cytosol] <-> acyl carrier protein [mitochondria]

8. S-adenosyl-L-homocysteine reversible transport, mitochondrial
   S Adenosyl L homocysteine [cytosol] <-> S Adenosyl L homocysteine [mitochondria]

9. S-Adenosyl-L-methionine reversible transport, mitochondrial
   S Adenosyl L methionine [cytosol] <-> S Adenosyl L methionine [mitochondria]

10. citrate transport, mitochondrial
   Citrate [cytosol] + L Malate [mitochondria] <-> Citrate [mitochondria] + L Malate [cytosol]

11. CMP transport, diffusion, mitochondrial
   CMP [cytosol] <-> CMP [mitochondria]

12. CO2 transport (diffusion), mitochondrial
   CO2 [cytosol] <-> CO2 [mitochondria]

13. dhdascb transport
   Dehydroascorbate [cytosol] <-> Dehydroascorbate [mitochondria]

14. fatty-acyl-ACP mitochondrial transport
   Myristoyl ACP n C140ACP [mitochondria] -> Myristoyl ACP n C140ACP [cytosol]

15. fatty-acyl-ACP mitochondrial transport
   Palmitoyl ACP n C160ACP [mitochondria] -> Palmitoyl ACP n C160ACP [cytosol]

16. fatty-acyl-ACP mitochondrial transport
   Octadecanoyl ACP n C180ACP [mitochondria] -> Octadecanoyl ACP n C180ACP [cytosol]

17. fatty-acyl-ACP mitochondrial transport
   Octadecenoyl ACP n C181ACP [mitochondria] -> Octadecenoyl ACP n C181ACP [cytosol]

18. fatty-acyl-ACP mitochondrial transport
   Octadecynoyl ACP n C182ACP [mitochondria] -> Octadecynoyl ACP n C182ACP [cytosol]

19. Farnesyl diphosphate transport mitochondria
   Farnesyl diphosphate [cytosol] <-> Farnesyl diphosphate [mitochondria]

20. GLN nuclear transport
   L Glutamine [cytosol] <-> L Glutamine [mitochondria]

21. glycerol-3-phosphate transport, mitochondrial
   sn Glycerol 3 phosphate [cytosol] -> sn Glycerol 3 phosphate [mitochondria]

22. gthox transport
   Oxidized glutathione [cytosol] <-> Oxidized glutathione [mitochondria]

23. H2O transport, mitochondrial
   H2O [cytosol] <-> H2O [mitochondria]

24. Hydroxymethylglutaryl-CoA reversible mitochondrial transport
   Hydroxymethylglutaryl CoA [cytosol] <-> Hydroxymethylglutaryl CoA [mitochondria]

25. indole-3-acetaldehyde mitochondrial transport via diffusion
   Indole 3 acetaldehyde [cytosol] <-> Indole 3 acetaldehyde [mitochondria]

26. indole-3-acetate mitochondrial transport via diffusion
   Indole 3 acetate [cytosol] <-> Indole 3 acetate [mitochondria]

27. Inosine reversible transport mitochondria
   Inosine [cytosol] <-> Inosine [mitochondria]

28. methionine mitochondrial transport
   L Methionine [mitochondria] <-> L Methionine [cytosol]

29. 5,10-Methylenetetrahydrofolate transport, diffusion, mitochondrial
   5 10 Methylenetetrahydrofolate [cytosol] <-> 5 10 Methylenetetrahydrofolate [mitochondria]

30. NH3 mitochondrial transport
   Ammonium [cytosol] <-> Ammonium [mitochondria]

31. pheme transport
   Protoheme [cytosol] <-> Protoheme [mitochondria]

32. phpyr transport
   Phenylpyruvate [cytosol] <-> Phenylpyruvate [mitochondria]

33. PMTCOA transport
   Palmitoyl CoA n C160CoA [cytosol] <-> Palmitoyl CoA n C160CoA [mitochondria]

34. PPI nuclear transport
   Diphosphate [cytosol] <-> Diphosphate [mitochondria]

35. L-proline transport, diffusion, mitochondrial
   L Proline [cytosol] <-> L Proline [mitochondria]

36. pyruvate transport, mitochondrial
   H [cytosol] + Pyruvate [cytosol] <-> H [mitochondria] + Pyruvate [mitochondria]

37. 5,6,7,8-Tetrahydrofolate transport, diffusion, mitochondrial
   5 6 7 8 Tetrahydrofolate [cytosol] <-> 5 6 7 8 Tetrahydrofolate [mitochondria]

38. thymd transport
   Thymidine [cytosol] <-> Thymidine [mitochondria]